No description (dengxiao01/model_contorl): genome-scale metabolic model of Salinibacter ruber DSM 13855
File rhea_SALRD.COBRA-sbml3.xml in the GitHub repository dengxiao01/model_contorl.
Description: No description
Organism: Salinibacter ruber (strain DSM 13855 / M31) (Strain: DSM 13855 / CECT 5946 / M31)
Lineage: Bacteria, Bacteroidetes, Bacteroidetes Order II. Incertae sedis, Rhodothermaceae, Salinibacter

The model has 145 reactions, 287 metabolites and 135 genes. Metabolites by compartment: generic compartment 1 287.
The model file names no subsystems; reactions are grouped by the subsystem or pathway that their identifiers have in BiGG, VMH, KEGG or MetaCyc, so a group may be only a fragment of its pathway.

Subsystems (reactions, genes):
- Reactions with no subsystem: 55, 52
- Cofactor and Prosthetic Group Biosynthesis: 14, 13
- Nucleotide Salvage Pathway: 9, 8
- Tyrosine, Tryptophan, and Phenylalanine Metabolism: 7, 7
- Histidine metabolism: 6, 7
- Purine and Pyrimidine Biosynthesis: 5, 6
- Glycolysis / Gluconeogenesis: 4, 5
- Peptidoglycan biosynthesis: 3, 3
- Arginine and proline metabolism: 2, 2
- Phenylalanine, tyrosine and tryptophan biosynthesis: 2, 2
- NADPH repair (prokaryotes): 2, 1
- Methionine Metabolism: 2, 2
- Biosynthesis of steroids: 2, 2
- Folate Metabolism: 2, 1
- Glutamate metabolism: 1, 2
- Citric Acid Cycle: 1, 1
- Glycolysis/Gluconeogenesis/Entner-Doudoroff pathway: 1, 1
- Anaplerotic Reactions: 1, 2
- Vitamin B6 metabolism: 1, 1
- Amino acid metabolism: Lysine biosynthesis: 1, 1
- NADH repair (prokaryotes): 1, 1
- NADH repair: 1, 1
- Thiamine metabolism: 1, 1
- thiamine diphosphate biosynthesis I (E. coli): 1, 1
- Purine metabolism: 1, 1
- molybdenum cofactor biosynthesis: 1, 1
- CDP-diacylglycerol biosynthesis III: 1, 1
- anhydromuropeptides recycling II: 1, 1
- Cysteine and methionine metabolism: 1, 1
- Valine, leucine, and isoleucine metabolism: 1, 1
- Glycine, serine and threonine metabolism: 1, 1
- D-Glutamine and D-glutamate metabolism: 1, 1
- Amino sugar and nucleotide sugar metabolism: 1, 1
- Cell Envelope Biosynthesis: 1, 1
- Biomass and maintenance functions: 1, 2
- Tryptophan metabolism: 1, 1
- Pantothenate and CoA biosynthesis: 1, 1
- Glycine and Serine Metabolism: 1, 1
- NAD Metabolism: 1, 1
- TCA cycle;CO2 fixation: 1, 1
- ROS Detoxification: 1, 1
- Nucleotides: 1, 1
- Glycerophospholipid metabolism: 1, 2
- Alternate Carbon Metabolism: 1, 2